Cardiolipin Biosynthesis CL(16:1(11Z)/16:1(11Z)/16:1(11Z)/24:1(11Z)) (PW012642)

Organism: Saccharomyces cerevisiae S288C
Source: YMDB

Reactions of these enzymes among the pathway's metabolites:
1. PA(16:1(11Z)/16:1(11Z)) + Hydrogen Ion + Cytidine triphosphate => Pyrophosphate + CDP-DG(16:1(11Z)/16:1(11Z)); enzyme: Phosphatidate cytidylyltransferase (CDS1), Phosphatidate cytidylyltransferase, mitochondrial (TAM41)
2. CDP-DG(16:1(11Z)/16:1(11Z)) + Glycerol 3-phosphate => PGP(16:1(11Z)/16:1(11Z)) + Hydrogen Ion + Cytidine monophosphate; enzyme: CDP-diacylglycerol--glycerol-3-phosphate 3-phosphatidyltransferase (PGS1)
3. PGP(16:1(11Z)/16:1(11Z)) + Water => Phosphate + PG(16:1(11Z)/16:1(11Z)); enzyme: Phosphatidylglycerophosphatase GEP4, mitochondrial (GEP4)
4. PG(16:1(11Z)/16:1(11Z)) + CDP-DG(16:1(11Z)/24:1(11Z)) => Cytidine monophosphate + Hydrogen Ion + CL(16:1(11Z)/16:1(11Z)/16:1(11Z)/24:1(11Z)); enzyme: Cardiolipin synthase (CRD1)
5. CL(16:1(11Z)/16:1(11Z)/16:1(11Z)/24:1(11Z)) => 1-MLCL(0:0/16:0/16:0/16:0); enzyme: Cld1p (N1P9W4)
6. 2-MLCL(16:0/16:0/16:0/0:0) => CL(16:1(11Z)/16:1(11Z)/16:1(11Z)/24:1(11Z)); enzyme: Taz1p (N1NWI7)

Proteins:
Probable 1-acyl-sn-glycerol-3-phosphate acyltransferase (SLC1, YDL052C, P33333); Glycerol-3-phosphate O-acyltransferase 1 (GPT1, YBL011W, P32784); Glycerol-3-phosphate O-acyltransferase 2 (GPT2, YKR067W, P36148); Lysophospholipid acyltransferase (ALE1, YOR175C, Q08548); CDP-diacylglycerol--glycerol-3-phosphate 3-phosphatidyltransferase (PGS1, YCL004W, P25578); Phosphatidate cytidylyltransferase (CDS1, YBR029C, P38221); Cardiolipin synthase (CRD1, YDL142C, Q07560); Lipase 5 (TGL5, YOR081C, Q12043); Lipase 4 (TGL4, YKR089C, P36165); Phosphatidylglycerophosphatase GEP4, mitochondrial (GEP4, YHR100C, P38812); Taz1p (N1NWI7); Cld1p (N1P9W4); Mitochondrial distribution and morphology protein 35 (MDM35, YKL053C-A, O60200); Mitochondrial distribution and morphology protein 10 (MDM10, YAL010C, P18409); Maintenance of mitochondrial morphology protein 1 (MMM1, YLL006W, P41800); Mitochondrial distribution and morphology protein 34 (MDM34, YGL219C, P53083); Phosphatidate cytidylyltransferase, mitochondrial (TAM41, YGR046W, P53230); Protein UPS1, mitochondrial (UPS1, YLR193C, Q05776); Lysophosphatidic acid:oleoyl-CoA acyltransferase 1 (LOA1, YPR139C, Q06508); Mitochondrial distribution and morphology protein 12 (MDM12, YOL009C, Q92328)

Metabolites:
Coenzyme A; Glycerol 3-phosphate; Pyrophosphate; LPA(16:0/0:0); Cytidine triphosphate; Palmityl-CoA; Dihydroxyacetone phosphate; Cytidine monophosphate; NADPH; NADP; hexadec-2-enoyl-CoA; palmitoyl-CoA; hydron; water; phosphate; PA(16:0/16:1(9Z)); CL(16:1(11Z)/16:1(11Z)/16:1(11Z)/24:1(11Z)); 1-MLCL(0:0/16:0/16:0/16:0); 2-MLCL(16:0/16:0/16:0/0:0); CDP-DG(16:1(11Z)/16:1(11Z)); CDP-DG(16:1(11Z)/24:1(11Z)); PA(16:1(11Z)/16:1(11Z)); PGP(16:1(11Z)/16:1(11Z)); PG(16:1(11Z)/16:1(11Z)); Glycerone phosphate